Path2Models BMID000000141855: Riboflavin metabolism
Organism: Streptococcus thermophilus (strain ATCC BAA-250 / LMG 18311)
4 reactions and 3 genes.
The model assigns no subsystems; reactions are grouped by the KEGG pathway of their KEGG reaction, so a group may be only a fragment of its pathway. Arrows are two-way because the pipeline did not curate directions.

reaction | equation | compartment | EC | gene rule | PMID
ATP:FMN adenylyltransferase | H(+) + ATP + flavin mononucleotide ⇌ diphosphate(3-) + FAD | intracellular | 2.7.7.2 | stu0996 | -
ATP:riboflavin 5'-phosphotransferase | H(+) + flavin mononucleotide + ADP ⇌ riboflavin + ATP | intracellular | 2.7.1.26 | stu0996 or MetaCyc_GI6K_995_MONOMER | -
CTP:riboflavin 5'-phosphotransferase | H(+) + CDP + flavin mononucleotide ⇌ riboflavin + CTP(3-) | intracellular | 2.7.1.161 | stu0996 | -
FMNH2:NADP+ oxidoreductase | 2 H(+) + flavin mononucleotide + NADPH ⇌ FMNH2 + NADP(+) | intracellular | 1.5.1.-, 1.5.1.29, 1.5.1.38, 1.5.1.39 | MetaCyc_GI6K_1126_MONOMER | -